iSbBS512_1146 (pascalaldo/bigg_models_data): Valine, leucine, and isoleucine metabolism
Organism: an organism or community that the file does not name
17 reactions and 14 genes.
The model file names no subsystems; reactions are grouped by the subsystem or pathway that their identifiers have in BiGG, VMH, KEGG or MetaCyc, so a group may be only a fragment of its pathway.

1. dihydroxy-acid dehydratase (2,3-dihydroxy-3-methylbutanoate) (DHAD1), EC 4.2.1.9
   (R)-2,3-Dihydroxy-3-methylbutanoate => 3-Methyl-2-oxobutanoate + H2O  (cytosol)
   Genes: SbBS512_E4149

2. 2-isopropylmalate synthase (IPPS), EC 2.3.3.13
   3-Methyl-2-oxobutanoate + Acetyl-CoA + H2O => 3-Carboxy-3-hydroxy-4-methylpentanoate + CoA + H+  (cytosol)
   Genes: SbBS512_E0068

3. 2-isopropylmalate hydratase (IPPMIb), EC 4.2.1.33
   2-Isopropylmaleate + H2O <=> 3-Carboxy-3-hydroxy-4-methylpentanoate  (cytosol)
   Genes: SbBS512_E0065 and SbBS512_E0066

4. valine transaminase (VALTA), EC 2.6.1.42, 2.6.1.6
   2-Oxoglutarate + L-Valine <=> 3-Methyl-2-oxobutanoate + L-Glutamate  (cytosol)
   Genes: SbBS512_E4150

5. Valine-pyruvate aminotransferase (VPAMTr), EC 2.6.1.66
   3-Methyl-2-oxobutanoate + L-Alanine <=> Pyruvate + L-Valine  (cytosol)
   Genes: SbBS512_E3950

6. 2-aceto-2-hydroxybutanoate synthase (ACHBS), EC 2.2.1.6
   2-Oxobutanoate + H+ + Pyruvate => (S)-2-Aceto-2-hydroxybutanoate + CO2  (cytosol)
   Genes: SbBS512_E4249 and SbBS512_E4248

7. ketol-acid reductoisomerase (2-Acetolactate) (KARA2), EC 1.1.1.86
   (S)-2-Aceto-2-hydroxybutanoate + H+ + NADPH <=> (R)-2,3-Dihydroxy-3-methylpentanoate + NADP+  (cytosol)
   Genes: SbBS512_E4146

8. Dihydroxy-acid dehydratase (2,3-dihydroxy-3-methylpentanoate) (DHAD2), EC 4.2.1.9
   (R)-2,3-Dihydroxy-3-methylpentanoate => (S)-3-Methyl-2-oxopentanoate + H2O  (cytosol)
   Genes: SbBS512_E4149

9. isoleucine transaminase (ILETA), EC 2.6.1.42
   2-Oxoglutarate + L-Isoleucine <=> (S)-3-Methyl-2-oxopentanoate + L-Glutamate  (cytosol)
   Genes: SbBS512_E4150

10. leucine transaminase (irreversible) (LEUTAi), EC 2.6.1.42, 2.6.1.6, 2.6.1.67
   4-Methyl-2-oxopentanoate + L-Glutamate => 2-Oxoglutarate + L-Leucine  (cytosol)
   Genes: SbBS512_E4150 or SbBS512_E4541

11. acetolactate synthase (ACLS), EC 2.2.1.6
   H+ + 2 Pyruvate => (S)-2-Acetolactate + CO2  (cytosol)
   Genes: SbBS512_E4249 and SbBS512_E4248

12. ketol-acid reductoisomerase (2,3-dihydroxy-3-methylbutanoate) (KARA1), EC 1.1.1.383, 1.1.1.86
   (R)-2,3-Dihydroxy-3-methylbutanoate + NADP+ <=> (S)-2-Acetolactate + H+ + NADPH  (cytosol)
   Genes: SbBS512_E4146

13. 3-isopropylmalate dehydrogenase (IPMD), EC 1.1.1.85
   3-Carboxy-2-hydroxy-4-methylpentanoate + NAD+ => 3-Carboxy-4-methyl-2-oxopentanoate + H+ + NADH  (cytosol)
   Genes: SbBS512_E0067

14. 2-Oxo-4-methyl-3-carboxypentanoate decarboxylation (OMCDC), EC 1.1.1.85
   3-Carboxy-4-methyl-2-oxopentanoate + H+ => 4-Methyl-2-oxopentanoate + CO2  (cytosol)
   Genes: none (spontaneous)

15. 3-isopropylmalate dehydratase (IPPMIa), EC 4.2.1.33
   3-Carboxy-2-hydroxy-4-methylpentanoate <=> 2-Isopropylmaleate + H2O  (cytosol)
   Genes: SbBS512_E0065 and SbBS512_E0066

16. L-threonine deaminase (THRD_L), EC 4.3.1.19
   L-Threonine => 2-Oxobutanoate + Ammonium  (cytosol)
   Genes: SbBS512_E3240 or SbBS512_E4147

17. 3-hydroxyisobutyryl-CoA hydrolase (3HBCOAHL), EC 3.1.2.4
   (S)-3-Hydroxyisobutyryl-CoA + H2O => 3-Hydroxy-2-methylpropanoate + CoA + H+  (cytosol)
   Genes: SbBS512_E4743